Corynebacterium_glutamicum_ATCC_13032_SEED_model (yw595/SEED): Arginine Biosynthesis
Organism: Corynebacterium glutamicum ATCC 13032
8 reactions and 7 genes.

1. N2-Acetyl-L-ornithine:2-oxoglutarate aminotransferase (rxn01637), EC 2.6.1.11
   2-Oxoglutarate + N-Acetylornithine <=> L-Glutamate + 2-Acetamido-5-oxopentanoate  (cytosol)
   Genes: peg.1587

2. N2-Acetyl-L-ornithine:L-glutamate N-acetyltransferase (rxn01636), EC 2.3.1.35
   L-Glutamate + N-Acetylornithine <=> Ornithine + N-Acetyl-L-glutamate  (cytosol)
   Genes: peg.1585

3. Carbamoyl-phosphate:L-ornithine carbamoyltransferase (rxn01019), EC 2.1.3.3
   Ornithine + Carbamoylphosphate => Phosphate + 2 H+ + Citrulline  (cytosol)
   Genes: peg.1588

4. L-Citrulline:L-aspartate ligase (AMP-forming) (rxn01434), EC 6.3.4.5
   ATP + L-Aspartate + Citrulline <=> PPi + AMP + L-Argininosuccinate  (cytosol)
   Genes: peg.1590

5. N-(L-Argininosuccinate) arginie-lyase (rxn00802), EC 4.3.2.1
   L-Argininosuccinate <=> L-Arginine + Fumarate  (cytosol)
   Genes: peg.1591

6. ATP:N-acetyl-L-glutamate 5-phosphotransferase (rxn01917), EC 2.7.2.8
   ATP + H+ + N-Acetyl-L-glutamate <=> ADP + n-acetylglutamyl-phosphate  (cytosol)
   Genes: peg.1586

7. N-Acetyl-L-glutamate-5-semialdehyde:NADP+ 5-oxidoreductase (rxn02465), EC 1.2.1.38
   NADPH + n-acetylglutamyl-phosphate => NADP + Phosphate + 2-Acetamido-5-oxopentanoate  (cytosol)
   Genes: peg.1584

8. Acetyl-CoA:L-glutamate N-acetyltransferase (rxn00192), EC 2.3.1.1
   Acetyl-CoA + L-Glutamate => CoA + H+ + N-Acetyl-L-glutamate  (cytosol)
   Genes: peg.1585